One subsystem of HT29_Zielinski_2017_core (PhysiCelldFBA/dfba_sbml_models), a genome-scale metabolic model of Homo sapiens: 4 reactions and 4 genes.
The model file names no subsystems; reactions are grouped by the subsystem or pathway that their identifiers have in BiGG, VMH, KEGG or MetaCyc, so a group may be only a fragment of its pathway.

reaction | equation | compartment | EC | gene rule | PMID
argininosuccinate synthase | L-Aspartate + ATP + L-Citrulline → AMP + N(omega)-(L-Arginino)succinate + H+ + Diphosphate | cytosol | 6.3.4.5 | ASS1 or ASS1 | -
argininosuccinate lyase | N(omega)-(L-Arginino)succinate ⇌ L-Arginine + Fumarate | cytosol | 4.3.2.1 | ASL | -
carbamoyl-phosphate synthase (glutamine-hydrolysing) | 2 ATP + L-Glutamine + H2O + Bicarbonate → 2 ADP + Carbamoyl phosphate + L-Glutamate + 2 H+ + Phosphate | cytosol | 6.3.5.5 | CAD | -
pyrroline-5-carboxylate reductase (m) | 1-Pyrroline-5-carboxylate + 2 H+ + NADPH ⇌ NADP+ + L-Proline | mitochondrion | 1.5.1.2 | PYCR1 or PYCR1 | -

Genes: ASL, ASS1, CAD, PYCR1

Subsystem: Arginine and proline metabolism